Cofactor and Prosthetic Group Metabolism in Escherichia coli (genome 562.63820)
Subsystem of BiGGr 562_63820, a genome-scale metabolic model of Escherichia coli (genome 562.63820). It holds 5 reactions and 7 genes.
The model file names no subsystems; reactions are grouped by the subsystem or pathway that their identifiers have in BiGG, VMH, KEGG or MetaCyc, so a group may be only a fragment of its pathway.

- 5-amino-6-(D-ribitylamino)uracil + (2S)-2-hydroxy-3-oxobutyl phosphate(2-) → 6,7-dimethyl-8-(1-D-ribityl)lumazine + 2 water + hydrogenphosphate in the cytosol. riboflavin synthase, encoded by NKCNECJK_03492.
- ATP(4-) + pyridoxal → ADP(3-) + hydron + pyridoxal 5'-phosphate(2-) in the cytosol. pyridoxal kinase, encoded by NKCNECJK_01429 or NKCNECJK_02295.
- 2 hydron + 2 superoxide → hydrogen peroxide + dioxygen in the cytosol. superoxide dismutase, encoded by NKCNECJK_04473 or NKCNECJK_02275.
- 5-(2-hydroxyethyl)-4-methylthiazole + ATP(4-) → 4-methyl-5-(2-phosphonatooxyethyl)thiazole(2-) + ADP(3-) + hydron in the cytosol. hydroxyethylthiazole kinase, encoded by NKCNECJK_01735.
- (R)-4'-phosphonatopantothenate(3-) + CTP(4-) + L-cysteine zwitterion → N-[(R)-4-phosphonatopantothenoyl]-L-cysteinate(3-) + cytidine 5'-monophosphate(2-) + hydron + diphosphate(3-) in the cytosol. phosphopantothenate-cysteine ligase, encoded by NKCNECJK_00084.

Genes: NKCNECJK_03492, NKCNECJK_01429, NKCNECJK_02295, NKCNECJK_01735, NKCNECJK_00084, NKCNECJK_04473, NKCNECJK_02275